De Novo Triacylglycerol Biosynthesis TG(15:0/16:1(9Z)/22:6(4Z,7Z,10Z,13Z,16Z,19Z)) (SMP0088831, PW089850)

Organism: Rattus norvegicus
Category: Metabolic

Summary
A triglyceride (TG, triacylglycerol, TAG, or triacylglyceride) is an ester derived from glycerol and three fatty acids. Triglycerides are the main constituents of body fat in humans and other animals, as well as vegetable fat. They are also present in the blood to enable the bidirectional transference of adipose fat and blood glucose from the liver, and are a major component of human skin oils (Wikipedia). De novo biosynthesis of triglycerides is also known as the phosphatidic acid pathway, and it is mainly associated with the liver and adipose tissue. All membrane-localized enzymes are coloured dark green in the image. First, dihydroxyacetone phosphate (or glycerone phosphate) from glycolysis is used by the cytosolic enzyme glycerol-3-phosphate dehydrogenase [NAD(+)] to synthesize sn-glycerol 3-phosphate. Second, the mitochondrial outer membrane enzyme glycerol-3-phosphate acyltransferase esterifies an acyl-group to the sn-1 position of sn-glycerol 3-phosphate to form 1-acyl-sn-glycerol 3-phosphate (lysophosphatidic acid or LPA). The next three steps are localized to the endoplasmic reticulum membrane. The enzyme 1-acyl-sn-glycerol-3-phosphate acyltransferase converts LPA into phosphatidic acid (1,2-diacyl-sn-glycerol 3-phosphate) by esterifying an acyl-group to the sn-2 position of the glycerol backbone. Next, magnesium-dependent phosphatidate phosphatase catalyzes the conversion of phosphatidic acid into diacylglycerol. Last, the enzyme diacylglycerol O-acyltransferase synthesizes triacylglycerol from diacylglycerol and a fatty acyl-CoA.

Proteins
Glycerol-3-phosphate dehydrogenase [NAD(+)] (Gpd1l, D3ZAP9); Glycerol-3-phosphate acyltransferase 2, mitochondrial (Gpat2, D3ZI76); 1-acylglycerol-3-phosphate O-acyltransferase 1; Lipin 2; Diacylglycerol O-acyltransferase 1 (Dgat1, Q9ERM3)

Metabolites
Coenzyme A; DG(15:0/16:1(9Z)/0:0); Dihydroxyacetone phosphate; Docosahexaenoyl-CoA; Glycerol 3-phosphate; Hydrogen Ion; LPA(15:0/0:0); NAD; NADH; PA(15:0/16:1(9Z)); Palmitoleyl-CoA; Pentadecanoyl-CoA; Phosphate; TG(15:0/16:1(9Z)/22:6(4Z,7Z,10Z,13Z,16Z,19Z)); Water

Reactions and transport
1. NADH + Dihydroxyacetone phosphate + Hydrogen Ion => NAD + Glycerol 3-phosphate; catalyst: Glycerol-3-phosphate dehydrogenase [NAD(+)], cytoplasmic (Gpd1l)
2. Pentadecanoyl-CoA + Glycerol 3-phosphate => Coenzyme A + LPA(15:0/0:0); catalyst: Glycerol-3-phosphate acyltransferase 2, mitochondrial (Gpat2)
3. Transport: LPA(15:0/0:0) [Mitochondrial Outer Membrane] => LPA(15:0/0:0) [Endoplasmic Reticulum Membrane]
4. LPA(15:0/0:0) + Palmitoleyl-CoA => Coenzyme A + PA(15:0/16:1(9Z)); catalyst: 1-acylglycerol-3-phosphate O-acyltransferase 1
5. Water + PA(15:0/16:1(9Z)) => DG(15:0/16:1(9Z)/0:0) + Phosphate; catalyst: Lipin 2
6. Docosahexaenoyl-CoA + DG(15:0/16:1(9Z)/0:0) => Coenzyme A + TG(15:0/16:1(9Z)/22:6(4Z,7Z,10Z,13Z,16Z,19Z)); catalyst: Diacylglycerol O-acyltransferase (Dgat1)

Linked pathways
Glycolysis via Dihydroxyacetone phosphate